Organism: Pseudomonas aeruginosa PAO1
Source: PAMDB

Proteins
Glycerol-3-phosphate acyltransferase (plsB, PA3673); Phosphatidylserine decarboxylase proenzyme (psd, PA4957)

Metabolites
Coenzyme A; Phosphate; Dihydroxyacetone phosphate; L-Serine; Carbon dioxide; Water; NADP; NADPH; Pyrophosphate; Hydrogen Ion; Cytidine triphosphate; Cytidine monophosphate; PG(16:0/18:1(9Z)); PG(16:1(9Z)/16:0); Glycerol 3-phosphate; Stearoyl-CoA; Ethanolamine

Pathway: phospholipid biosynthesis CL(16:0/17:0cycw7c/18:1(9Z)/17:0cycw7c)